Pantothenate and CoA biosynthesis - Ralstonia solanacearum UY031
KEGG pathway rsy00770
Organism: Ralstonia solanacearum UY031 (Prokaryotes > Bacteria > Betaproteobacteria > Ralstonia)
Derived from the reference map by orthology, which does not show that the pathway is active here.
Only part of this genome's gene assignments is listed here.
Class: Metabolism > Metabolism of cofactors and vitamins

## Pantothenate biosynthesis, valine/L-aspartate => pantothenate (module M00119, complete in this genome)
1) L-Valine <=> 3-Methyl-2-oxobutanoic acid. L-Valine + 2-Oxoglutarate <=> 3-Methyl-2-oxobutanoic acid + L-Glutamate (R01214, EC 2.6.1.42). Catalysed by branched-chain amino acid aminotransferase: ilvE_1 (RSUY_26890), ilvE_2 (RSUY_37100).
2) 3-Methyl-2-oxobutanoic acid => 2-Dehydropantoate. Reaction R01226.
3) 2-Dehydropantoate <=> (R)-Pantoate. Reaction R02472.
4) New starting compound: L-Aspartate => beta-Alanine. L-Aspartate <=> beta-Alanine + CO2 (R00489, EC 4.1.1.11). Catalysed by aspartate 1-decarboxylase: RSUY_07330.
5) (R)-Pantoate + beta-Alanine => Pantothenate. ATP + (R)-Pantoate + beta-Alanine <=> AMP + Diphosphate + Pantothenate (R02473, EC 6.3.2.1). Catalysed by pantoate--beta-alanine ligase: RSUY_24710.

## Coenzyme A biosynthesis, pantothenate => CoA (module M00120, complete in this genome)
1) Pantothenate => D-4'-Phosphopantothenate. Reaction R03018.
2) D-4'-Phosphopantothenate => (R)-4'-Phosphopantothenoyl-L-cysteine. CTP + D-4'-Phosphopantothenate + L-Cysteine <=> CMP + Diphosphate + (R)-4'-Phosphopantothenoyl-L-cysteine (R04231, EC 6.3.2.5). Catalysed by phosphopantothenoylcysteine decarboxylase / phosphopantothenate---cysteine ligase: coaBC (RSUY_25420).
3) (R)-4'-Phosphopantothenoyl-L-cysteine => Pantetheine 4'-phosphate. (R)-4'-Phosphopantothenoyl-L-cysteine <=> Pantetheine 4'-phosphate + CO2 (R03269, EC 4.1.1.36). Catalysed by phosphopantothenoylcysteine decarboxylase / phosphopantothenate---cysteine ligase: coaBC.
4) Pantetheine 4'-phosphate <=> Dephospho-CoA. Reaction R03035.
5) Dephospho-CoA => CoA. ATP + Dephospho-CoA <=> ADP + CoA (R00130, EC 2.7.1.24). Catalysed by dephospho-CoA kinase: coaE (RSUY_06490).

## Further reactions
  3-Aminopropanal => beta-Alanine. 3-Aminopropanal + NAD+ + H2O <=> beta-Alanine + NADH + H+ (R00904, EC 1.2.1.3). Catalysed by aldehyde dehydrogenase (NAD+): ald (RSUY_18980), puuC_2 (RSUY_24330), puuC_3 (RSUY_42130).
  CoA + Apo-[acyl-carrier protein] => Acyl-carrier protein + Adenosine 3',5'-bisphosphate. CoA + Apo-[acyl-carrier protein] <=> Adenosine 3',5'-bisphosphate + Acyl-carrier protein (R01625, EC 2.7.8.-). Catalysed by 4'-phosphopantetheinyl transferase: sfp_1 (RSUY_02870), sfp_2 (RSUY_33360).
  Pyruvate => (S)-2-Acetolactate. (S)-2-Acetolactate + CO2 <=> 2 Pyruvate (R00226, EC 2.2.1.6). Catalysed by acetolactate synthase I/II/III large subunit: ilvG (RSUY_17910), ilvI (RSUY_23850); acetolactate synthase I/III small subunit: ilvH (RSUY_23840).
  (S)-2-Acetolactate => (R)-2,3-Dihydroxy-3-methylbutanoate. (R)-2,3-Dihydroxy-3-methylbutanoate + NADP+ <=> (S)-2-Acetolactate + NADPH + H+ (R04439, EC 1.1.1.86). Catalysed by ketol-acid reductoisomerase: ilvC (RSUY_23830).
  3-Ureidopropionate => beta-Alanine. 3-Ureidopropionate + H2O <=> beta-Alanine + CO2 + Ammonia (R00905, EC 3.5.1.6). Catalysed by beta-ureidopropionase / N-carbamoyl-L-amino-acid hydrolase: amaB (RSUY_07610).

## Modules complete in this genome
  Valine/isoleucine biosynthesis, pyruvate => valine / 2-oxobutanoate => isoleucine (M00019)
  Pantothenate biosynthesis, valine/L-aspartate => pantothenate (M00119)
  Coenzyme A biosynthesis, pantothenate => CoA (M00120)
